colupulone and cohumulone biosynthesis in an organism or community that the file does not name
Subsystem of bsubtilis (hollowjellyfish0405/GEM-Analysis-gapseq-AlphaGEM-Zebrafish), a genome-scale metabolic model of an organism or community that the file does not name. It holds 3 reactions and 2 genes.

1. Acetate:CoA ligase (AMP-forming) (rxn00175_c0), EC 6.2.1.1
   ATP + CoA + Acetate => PPi + H+ + AMP + Acetyl-CoA  (cytosol)
   Genes: sp_C0SPB0_C0SPB0 or sp_P39062_P39062
   KEGG R00235; MetaNetX MNXR95413

2. ATP:acetate adenylyltransferase (rxn00226_c0), EC 6.2.1.1
   ATP + Acetate => PPi + Acetyl adenylate  (cytosol)
   Genes: sp_C0SPB0_C0SPB0 or sp_P39062_P39062
   KEGG R00316; MetaNetX MNXR105307

3. acetyl adenylate:CoA acetyltransferase (rxn00176_c0), EC 6.2.1.1
   CoA + Acetyl adenylate => H+ + AMP + Acetyl-CoA  (cytosol)
   Genes: sp_C0SPB0_C0SPB0 or sp_P39062_P39062
   KEGG R00236; MetaNetX MNXR105304